Valine, leucine and isoleucine biosynthesis in Coxiella burnetii (strain RSA 331 / Henzerling II)
Subsystem of Path2Models BMID000000140478, a genome-scale metabolic model of Coxiella burnetii (strain RSA 331 / Henzerling II). It holds 7 reactions and 3 genes.
The model assigns no subsystems; reactions are grouped by the KEGG pathway of their KEGG reaction, so a group may be only a fragment of its pathway. Arrows are two-way because the pipeline did not curate directions.

- 3-methyl-2-oxobutanoate + L-alanine zwitterion <=> L-valine zwitterion + pyruvate in the intracellular. L-Valine:pyruvate aminotransferase (EC 2.6.1.66), encoded by COXBURSA331_A0525 or COXBURSA331_A0755. KEGG R01215.
- 3-methyl-2-oxobutanoate + L-glutamate <=> L-valine zwitterion + 2-oxoglutarate in the intracellular. L-Valine:2-oxoglutarate aminotransferase (EC 2.6.1.42, 2.6.1.6), encoded by COXBURSA331_A0525 or COXBURSA331_A0755 or MetaCyc_GI0X_530_MONOMER. KEGG R01214.
- 2-oxoglutarate + L-isoleucine zwitterion <=> (S)-3-methyl-2-oxovalerate + L-glutamate in the intracellular. L-Isoleucine:2-oxoglutarate aminotransferase (EC 2.6.1.42, 2.6.1.67), encoded by COXBURSA331_A0525 or COXBURSA331_A0755 or MetaCyc_GI0X_530_MONOMER. KEGG R02199.
- H2O + L-isoleucine zwitterion + NAD(+) <=> H(+) + NADH(2-) + NH4(+) + (S)-3-methyl-2-oxovalerate in the intracellular. L-Isoleucine:NAD+ oxidoreductase(deaminating) (EC 1.4.1.9), encoded by COXBURSA331_A0755 or COXBURSA331_A0525. KEGG R02196.
- H(+) + NADH(2-) + NH4(+) + 4-methyl-2-oxopentanoate <=> L-leucine zwitterion + H2O + NAD(+) in the intracellular. L-leucine:NAD+ oxidoreductase (deaminating) (EC 1.4.1.9), encoded by COXBURSA331_A0755 or COXBURSA331_A0525. KEGG R01088.
- 4-methyl-2-oxopentanoate + L-glutamate <=> L-leucine zwitterion + 2-oxoglutarate in the intracellular. L-Leucine:2-oxoglutarate aminotransferase (EC 2.6.1.42, 2.6.1.6, 2.6.1.67), encoded by COXBURSA331_A0525 or COXBURSA331_A0755 or MetaCyc_GI0X_530_MONOMER. KEGG R01090.
- H(+) + NADH(2-) + NH4(+) + 3-methyl-2-oxobutanoate <=> L-valine zwitterion + H2O + NAD(+) in the intracellular. L-Valine:NAD+ oxidoreductase(deaminating) (EC 1.4.1.23, 1.4.1.9), encoded by COXBURSA331_A0755 or COXBURSA331_A0525. KEGG R01434.